GCA_900200035.1 (dienerlab/2026_strain_course): (aminomethyl)phosphonate degradation
Organism: an organism or community that the file does not name
7 reactions and 6 genes.

1. diphosphate phosphohydrolase, EC 3.6.1.1
   H2O + PPi => 2 Phosphate + H+  (cytosol)
   Genes: FZTC01000010_1_78 or FZTC01000015_1_157

2. Triphosphate phosphohydrolase, EC 3.6.1.1
   H2O + Triphosphate => PPi + Phosphate + H+  (cytosol)
   Genes: FZTC01000010_1_78 or FZTC01000015_1_157

3. ATP:ribose-1,5-bisphosphate phosphotransferase, EC 2.7.4.23
   ATP + Ribose 1,5-bisphosphate <=> H+ + ADP + PRPP  (cytosol)
   Genes: FZTC01000009_1_106

4. AMP:diphosphate phospho-D-ribosyltransferase, EC 2.4.2.7
   Adenine + PRPP => PPi + H+ + AMP  (cytosol)
   Genes: FZTC01000014_1_284 or FZTC01000015_1_27 or FZTC01000015_1_284

5. GMP:diphosphate 5-phospho-alpha-D-ribosyltransferase, EC 2.4.2.7
   PRPP + Guanine => PPi + H+ + GMP  (cytosol)
   Genes: FZTC01000014_1_284 or FZTC01000015_1_27 or FZTC01000015_1_284

6. 1-(5'-Phosphoribosyl)-5-amino-4-imidazolecarboxamide:pyrophosphate phosphoribosyltransferase, EC 2.4.2.7
   PRPP + 5-Amino-4-imidazolecarboxyamide => PPi + H+ + AICAR  (cytosol)
   Genes: FZTC01000015_1_284

7. adenine phosphoribosyltransferase, EC 2.4.2.7
   PPi + H+ + AICAR <=> PRPP + C04051  (cytosol)
   Genes: FZTC01000015_1_284

Genes: FZTC01000010_1_78, FZTC01000015_1_157, FZTC01000014_1_284, FZTC01000015_1_27, FZTC01000015_1_284, FZTC01000009_1_106